Propanoate metabolism - Bradyrhizobium sp. BWC-3-1
KEGG pathway brah00640
Organism: Bradyrhizobium sp. BWC-3-1
Genes are placed on KEGG's reference pathway by orthology. The organism may not use every step.
Only part of this genome's gene assignments is listed here.
Class: Metabolism > Carbohydrate metabolism

[Reactions]
* Enzyme N6-(dihydrolipoyl)lysine => Enzyme N6-(lipoyl)lysine. Enzyme N6-(dihydrolipoyl)lysine + NAD+ <=> Enzyme N6-(lipoyl)lysine + NADH + H+ (R07618, EC 1.8.1.4). Catalysed by dihydrolipoyl dehydrogenase: lpdA (RX329_01920), lpdA (RX329_21650).
* Acetyl-CoA => Malonyl-CoA. ATP + Acetyl-CoA + HCO3- <=> ADP + Orthophosphate + Malonyl-CoA (R00742, EC 6.4.1.2). Catalysed by acetyl-CoA carboxylase, biotin carboxylase subunit: accC (RX329_24720); acetyl-CoA carboxylase carboxyl transferase subunit beta: accD (RX329_00425).
* Succinate <=> Succinyl-CoA. ATP + Succinate + CoA <=> ADP + Orthophosphate + Succinyl-CoA (R00405, EC 6.2.1.5). Catalysed by succinyl-CoA synthetase alpha subunit: sucD (RX329_01900); succinyl-CoA synthetase beta subunit: sucC (RX329_01890).
